Cysteine and methionine metabolism in Lacticaseibacillus rhamnosus
Subsystem of Lactobacillus rhamnosus strain Lrh8 (Tjmoutinho/Lactobacillus), a genome-scale metabolic model of Lacticaseibacillus rhamnosus. It holds 9 reactions and 12 genes.
The model file names no subsystems; reactions are grouped by the subsystem or pathway that their identifiers have in BiGG, VMH, KEGG or MetaCyc, so a group may be only a fragment of its pathway.

reaction | equation | compartment | EC | gene rule | PMID
rxn01021_c: Methylthioadenosine methylthioribohydrolase | H2O + 5-Methylthioadenosine <-> Adenine + 5-Methylthio-D-ribose | cytosol | 3.2.2.16, 3.2.2.9 | 47715_._138_._peg_._2832 and 47715_._138_._peg_._2832 | -
rxn00143_c: S-Adenosyl-L-homocysteine homocysteinylribohydrolase | H2O + S-Adenosyl-homocysteine <-> Adenine + S-Ribosylhomocysteine | cytosol | 3.2.2.9 | 47715_._138_._peg_._2832 and 47715_._138_._peg_._2832 | -
rxn03052_c: 5-Methyltetrahydropteroyltri-L-glutamate:L-homocysteine S-methyltransferase | Homocysteine + 5-Methyltetrahydropteroyltri-L-glutamate <-> L-Methionine + Tetrahydropteroyltri-L-glutamate | cytosol | 2.1.1.14 | 47715_._138_._peg_._1743 | -
rxn00126_c: ATP:L-methionine S-adenosyltransferase | H2O + ATP + L-Methionine -> Phosphate + PPi + S-Adenosyl-L-methionine + H+ | cytosol | 2.5.1.6 | 47715_._138_._peg_._934 | -
rxn05108_c: 2-keto-4-methylthiobutyrate transamination | L-Glutamate + 4-methylthio 2-oxobutyrate <-> 2-Oxoglutarate + L-Methionine | cytosol | 2.6.1.5, 2.6.1.57 | 47715_._138_._peg_._1445 | -
rxn02228_c: 3-Mercaptolactate:NAD+ oxidoreductase | NAD + 3-Mercaptolactate <-> NADH + H+ + Mercaptopyruvate | cytosol | 1.1.1.27 | 47715_._138_._peg_._1370 or 47715_._138_._peg_._1731 or 47715_._138_._peg_._1954 or 47715_._138_._peg_._804 | -
rxn01304_c: Succinyl-CoA:L-homoserine O-succinyltransferase | Succinyl-CoA + L-Homoserine -> CoA + O-Succinyl-L-homoserine | cytosol | 2.3.1.46 | 47715_._138_._peg_._1851 | -
rxn00649_c: O3-acetyl-L-serine:hydrogen-sulfide 2-amino-2-carboxyethyltransferase | H2S + O-Acetyl-L-serine -> Acetate + L-Cysteine | cytosol | 2.5.1.47, 2.5.1.65 | 47715_._138_._peg_._1850 | -
rxn00566_c: L-Cysteine hydrogen-sulfide-lyase (deaminating; pyruvate-forming) | H2O + L-Cysteine -> NH3 + Pyruvate + H+ + H2S | cytosol | 4.1.99.1, 4.4.1.1, 4.4.1.28 | 47715_._138_._peg_._1847 or 47715_._138_._peg_._919 | -